Transport, Inner Membrane in an organism or community that the file does not name
Subsystem of test_model (jplfaria/play), a genome-scale metabolic model of an organism or community that the file does not name. It holds 11 reactions and 8 genes.
The model file names no subsystems; reactions are grouped by the subsystem or pathway that their identifiers have in BiGG, VMH, KEGG or MetaCyc, so a group may be only a fragment of its pathway.

- D-Glucose [extracellular space] + Phosphoenolpyruvate [cytosol] -> Pyruvate [cytosol] + D-glucose-6-phosphate [cytosol]. D-glucose transport via PEP:Pyr PTS, encoded by (MHM_RS02705 and MHM_RS00045) or (MHM_RS02705 and MHM_RS00045 and MHM_RS01340 and MHM_RS01210).
- Phosphoenolpyruvate [cytosol] + D-Fructose [extracellular space] <-> Pyruvate [cytosol] + D-fructose-1-phosphate [cytosol]. D-fructose transport via PEP:Pyr PTS, encoded by MHM_RS01340 and MHM_RS01210.
- Phosphoenolpyruvate [cytosol] + Maltose [extracellular space] <-> Pyruvate [cytosol] + maltose-6-phosphate [cytosol]. maltose transport via PEP:Pyr PTS, encoded by MHM_RS01340 and MHM_RS01210.
- Phosphoenolpyruvate [cytosol] + Sucrose [extracellular space] <-> Pyruvate [cytosol] + 6-Phosphosucrose [cytosol]. sucrose transport via PEP:Pyr PTS, encoded by MHM_RS01340 and MHM_RS01210.
- Phosphoenolpyruvate [cytosol] + Ursin [extracellular space] <-> Pyruvate [cytosol] + Arbutin-6P [cytosol]. arbutin transport via PEP:Pyr PTS, encoded by MHM_RS01340 and MHM_RS01210.
- H2O [cytosol] + ATP [cytosol] + Spermidine [extracellular space] -> ADP [cytosol] + Phosphate [cytosol] + H+ [cytosol] + Spermidine [cytosol]. spermidine transport via ABC system (EC 3.6.3.31), encoded by MHM_RS00255 and MHM_RS00260 and MHM_RS00265.
- H2O [cytosol] + ATP [cytosol] + L-Isoleucine [extracellular space] -> ADP [cytosol] + Phosphate [cytosol] + H+ [cytosol] + L-Isoleucine [cytosol]. nonpolar-amino-acid-transporting ATPase (EC 3.6.3.22), encoded by MHM_RS00525.
- H2O [cytosol] + ATP [cytosol] + L-Valine [extracellular space] -> ADP [cytosol] + Phosphate [cytosol] + H+ [cytosol] + L-Valine [cytosol]. nonpolar-amino-acid-transporting ATPase (EC 3.6.3.22), encoded by MHM_RS00525.
- ATP [cytosol] + H2O [cytosol] + Cbl [extracellular space] <-> ADP [cytosol] + H+ [cytosol] + Phosphate [cytosol] + Cbl [cytosol]. Cob(1)alamin transport via ABC system (EC 3.6.3.33), no gene assigned.
- H+ [extracellular space] + L-Leucine [extracellular space] <-> H+ [cytosol] + L-Leucine [cytosol]. Branched chain amino acid:H+ symporter (Leucine), no gene assigned.
- L-Proline [extracellular space] + H+ [extracellular space] <-> H+ [cytosol] + L-Proline [cytosol]. L-proline transport in via proton symport, no gene assigned.

Genes: MHM_RS02705, MHM_RS00045, MHM_RS01340, MHM_RS01210, MHM_RS00255, MHM_RS00260, MHM_RS00265, MHM_RS00525